2026.10 (emmamglass/ProbioticsAndWomensHealth): Glycerophospholipid metabolism
Organism: Thermoactinomyces vulgaris
22 reactions and 21 genes.
The model file names no subsystems; reactions are grouped by the subsystem or pathway that their identifiers have in BiGG, VMH, KEGG or MetaCyc, so a group may be only a fragment of its pathway.
Gene identifiers with a prefix, such as tpar:AV541_04870, appear to be sequence matches in KEGG and can belong to other species.

1. Phsophatidyl-L-serine carboxy-lyase, EC 4.1.1.65
   ps_BS + H+ <-> CO2 + Phosphatidylethanolamine  (cytosol)
   Genes: tpar:AV541_04870 or lbj:LBJ_1632 or tvu:AB849_008130 or lil:LA_2616

2. Phosphatidylethanolamine 2-acylhydrolase, EC 3.1.1.4
   Phosphatidylethanolamine + H2O <-> L-2-Lysophosphatidylethanolamine + Carboxylic acid + H+  (cytosol)
   Genes: hmi:soil367_10020

3. L-2-Lysophosphatidylethanolamine aldehydohydrolase, EC 3.1.1.5
   L-1-Lysophosphatidylethanolamine + H2O <-> Carboxylic acid + H+ + Glycerophosphoethanolamine  (cytosol)
   Genes: aym:YM304_37040

4. 1-Acyl-sn-glycero-3-phosphoethanolamine aldehydohydrolase, EC 3.1.1.5
   H2O + L-2-Lysophosphatidylethanolamine <-> Carboxylic acid + H+ + Glycerophosphoethanolamine  (cytosol)
   Genes: aym:YM304_37040

5. 2-Lysophosphatidylcholine Acylhydrolase, EC 3.1.1.5
   H2O + 2-Lysolecithin <-> Carboxylic acid + H+ + Glycerophosphocholine  (cytosol)
   Genes: aym:YM304_37040

6. Sn-Glycero-3-Phosphocholine Glycerophosphohydrolase, EC 3.1.4.2, 3.1.4.46
   Glycerophosphocholine + H2O -> Choline + H+ + Glycerol-3-phosphate  (cytosol)
   Genes: tvu:AB849_004590 or tvu:AB849_009315

7. CDPdiacylglycerol:sn-glycerol-3-phosphate 3-phosphatidyltransferase, EC 2.7.8.5
   CDP-diacylglycerol + Glycerol-3-phosphate <-> Phosphatidylglycerophosphate + CMP + H+  (cytosol)
   Genes: tvu:AB849_010555

8. Phosphatidylglycerophosphate phosphohydrolase, EC 3.1.3.27
   H2O + Phosphatidylglycerophosphate <-> Phosphate + Phosphatidylglycerol  (cytosol)
   Genes: bpu:BPUM_2891 or bpu:BPUM_1917

9. Cdp-Diacylglycerol:Phosphatidylglycerol 3-Phosphatidyltransferase, EC 2.7.8.-
   Phosphatidylglycerol + CDP-diacylglycerol <-> Cardiolipin + CMP + H+  (cytosol)
   Genes: tvu:AB849_005500

10. cardiolipin synthase, EC 2.7.8.-
   2 Phosphatidylglycerol <-> Glycerol + Cardiolipin  (cytosol)
   Genes: xph:XppCFBP6546_13635 or tvu:AB849_001590

11. RXN-6841, EC 1.1.5.3, 1.1.99.5
   FAD + Glycerol-3-phosphate <-> Glycerone-phosphate + FADH2  (cytosol)
   Genes: tvu:AB849_010290

12. 1.1.1.8-RXN, EC 1.1.1.94
   NAD + Glycerol-3-phosphate <-> NADH + H+ + Glycerone-phosphate  (cytosol)
   Genes: tvu:AB849_012030

13. Glycerol-3-Phosphate Dehydrogenase (Nad(P)+)-(Nadp), EC 1.1.1.94
   NADP + Glycerol-3-phosphate <-> NADPH + H+ + Glycerone-phosphate  (cytosol)
   Genes: tvu:AB849_012030

14. Geranylgeranyl Diphosphate:Sn-Glyceryl Phosphate Geranylgeranyltransferase, EC 2.5.1.41
   Glycerol-3-phosphate + Geranylgeranyl diphosphate -> sn-3-O-(Geranylgeranyl)glycerol 1-phosphate + PPi + H+  (cytosol)
   Genes: mpd:MCP_2780

15. CTP:sn-glycerol-3-phosphate cytidylyltransferase, EC 2.7.7.39
   CTP + Glycerol-3-phosphate <-> CDPglycerol + PPi  (cytosol)

16. 2-Acyl-sn-glycero-3-phosphocholine acylhydrolase, EC 3.1.1.5
   3-Lysolecithin + H2O <-> H+ + Glycerophosphocholine + Fatty acid  (cytosol)
   Genes: aym:YM304_37040

17. Phosphatidylcholine 2-acylhydrolase, EC 3.1.1.4
   Lecithin + H2O <-> 2-Lysolecithin + Fatty acid + H+  (cytosol)
   Genes: hmi:soil367_10020

18. Glycerophosphodiester phosphodiesterase (Glycerophosphoethanolamine), EC 3.1.4.2, 3.1.4.46
   Glycerophosphoethanolamine + H2O -> Aminoethanol + H+ + Glycerol-3-phosphate  (cytosol)
   Genes: tvu:AB849_004590 or tvu:AB849_009315

19. S-Adenosyl-L-methionine:phosphatidylethanolamine N-methyltransferase, EC 2.1.1.17
   S-Adenosyl-L-methionine + Phosphatidylethanolamine <-> Phosphatidyl-N-methylethanolamine + S-Adenosyl-homocysteine + H+  (cytosol)
   Genes: kqi:F1D05_10460 or pms:KNP414_06519 or pgd:Gal_00470

20. S-Adenosyl-L-Methionine:Phosphatidyl-N-Dimethylethanolamine N-Methyltransferase, EC 2.1.1.71
   Phosphatidyl-N-dimethylethanolamine + S-Adenosyl-L-methionine <-> S-Adenosyl-homocysteine + H+ + Lecithin  (cytosol)
   Genes: kqi:F1D05_10460 or pms:KNP414_06519 or pgd:Gal_00470

21. Phosphatidyl-N-Methylethanolamine N-Methyltransferase, EC 2.1.1.71
   S-Adenosyl-L-methionine + Phosphatidyl-N-methylethanolamine <-> S-Adenosyl-homocysteine + H+ + Phosphatidyl-N-dimethylethanolamine  (cytosol)
   Genes: kqi:F1D05_10460 or pms:KNP414_06519 or pgd:Gal_00470

22. CTP:phosphatidate cytidyltransferase, EC 2.7.7.41
   CTP + 1,2-diacyl-sn-glycerol 3-phosphate <-> PPi + CDP-diacylglycerol  (cytosol)
   Genes: tvu:AB849_010185

Genes: hmi:soil367_10020, tpar:AV541_04870, lbj:LBJ_1632, tvu:AB849_008130, lil:LA_2616, tvu:AB849_004590, tvu:AB849_009315, tvu:AB849_010555, kqi:F1D05_10460, pms:KNP414_06519, pgd:Gal_00470, tvu:AB849_005500, tvu:AB849_010290, tvu:AB849_012030, xph:XppCFBP6546_13635, tvu:AB849_001590, bpu:BPUM_2891, bpu:BPUM_1917, aym:YM304_37040, tvu:AB849_010185, mpd:MCP_2780